L-tryptophan biosynthesis in an organism or community that the file does not name
Subsystem of GCA_900637515.1 (dienerlab/2026_strain_course), a genome-scale metabolic model of an organism or community that the file does not name. It holds 6 reactions and 5 genes.

1. chorismate pyruvate-lyase (amino-accepting; anthranilate-forming), EC 4.1.3.27
   NH3 + Chorismate -> H2O + H+ + Pyruvate + Anthranilate  (cytosol)
   Genes: LR134375_1_153

2. N-(5-Phospho-D-ribosyl)anthranilate:pyrophosphate phosphoribosyl-transferase, EC 2.4.2.18
   PRPP + Anthranilate -> PPi + H+ + N-5-phosphoribosyl-anthranilate  (cytosol)
   Genes: LR134375_1_155

3. N-(5-Phospho-beta-D-ribosyl)anthranilate ketol-isomerase, EC 5.3.1.24
   N-5-phosphoribosyl-anthranilate <-> 1-(2-carboxyphenylamino)-1-deoxyribulose 5-phosphate  (cytosol)
   Genes: LR134375_1_156

4. 1-(2-Carboxyphenylamino)-1-deoxy-D-ribulose-5-phosphate carboxy-lyase(cyclizing), EC 4.1.1.48
   H+ + 1-(2-carboxyphenylamino)-1-deoxyribulose 5-phosphate -> H2O + CO2 + Indoleglycerol phosphate  (cytosol)
   Genes: LR134375_1_156

5. L-serine hydro-lyase [adding 1-C-(indol-3-yl)glycerol 3-phosphate; L-tryptophan and glyceraldehyde-3-phosphate-forming], EC 4.2.1.20
   L-Serine + Indoleglycerol phosphate -> H2O + L-Tryptophan + Glyceraldehyde3-phosphate  (cytosol)
   Genes: LR134375_1_157 and LR134375_1_158

6. Chorismate pyruvate-lyase (amino-accepting), EC 4.1.3.27
   L-Glutamine + Chorismate -> H+ + Pyruvate + L-Glutamate + Anthranilate  (cytosol)
   Genes: LR134375_1_153